Vitamin B6 metabolism in Campylobacter jejuni 32488
Subsystem of 1338035.3 (emmamglass/Bacterial_Pathogens_GENRE_Database), a genome-scale metabolic model of Campylobacter jejuni 32488. It holds 9 reactions and 6 genes.
The model file names no subsystems; reactions are grouped by the subsystem or pathway that their identifiers have in BiGG, VMH, KEGG or MetaCyc, so a group may be only a fragment of its pathway.
The model names genes by KEGG entries, such as cje:Cj0326. These are probably homologs, not this organism's own genes.

reaction | equation | compartment | EC | gene rule | PMID
rxn03445_c: O-Phospho-4-hydroxy-L-threonine:2-oxoglutarate aminotransferase | 4-(Phosphonooxy)-threonine + 2-Oxoglutarate <-> 2-Oxo-3-hydroxy-4-phosphobutanoate + L-Glutamate | cytosol | 2.6.1.52 | cje:Cj0326 | -
rxn03951_c: NAD-dependent threonine 4-phosphate dehydrogenase | NAD + 4-(Phosphonooxy)-threonine <-> 2-Amino-3-oxo-4-phosphonooxybutyrate + NADH + H+ | cytosol | 1.1.1.262 | rhj:HZY79_12550 or cjz:M635_01890 | -
rxn05116_c: rxn05116 | H+ + 2-Amino-3-oxo-4-phosphonooxybutyrate -> CO2 + 3-Amino-2-oxopropyl phosphate | cytosol | - | rhj:HZY79_12550 or cjz:M635_01890 | -
rxn04070_c: pyridoxine 5'-phosphate synthase | 3-Amino-2-oxopropyl phosphate + 1-deoxy-D-xylulose5-phosphate -> Pyridoxine phosphate + 2 H2O + Phosphate + H+ | cytosol | 2.6.99.2 | cjl:PJ17_06325 | -
rxn38692_c: 2.7.1.35 (Plastidal) | Pyridoxol + ATP <-> ADP + H+ + Pyridoxine phosphate | cytosol | 2.7.1.-, 2.7.1.35 | rsk:RSKD131_0231 | -
rxn38694_c: 2.7.1.35 (Plastidal) | PM + ATP <-> Pyridoxamine phosphate + ADP + H+ | cytosol | 2.7.1.35 | rsk:RSKD131_0231 | -
rxn03446_c: O-Phospho-4-hydroxy-L-threonine phospho-lyase (adding water) | H2O + 4-(Phosphonooxy)-threonine -> 4-Hydroxy-L-threonine + Phosphate | cytosol | 4.2.3.1 | cje:Cj0812 | -
rxn01249_c: Pyridoxine:NADP+ 4-oxidoreductase | Pyridoxol + NADP <-> NADPH + H+ + Pyridoxal | cytosol | 1.1.1.65 | - | -
rxn38691_c: Rxnbwi-11.D | Pyridoxal + ATP <-> Pyridoxal phosphate + ADP + H+ | cytosol | 2.7.1.35 | rsk:RSKD131_0231 | -

Genes: cje:Cj0326, cjl:PJ17_06325, rhj:HZY79_12550, cjz:M635_01890, rsk:RSKD131_0231, cje:Cj0812